Organism: Mus musculus
Category: Metabolic
Propagated by homology from PW037196

Description:
A triglyceride (TG, triacylglycerol, TAG, or triacylglyceride) is an ester derived from glycerol and three fatty acids. Triglycerides are the main constituents of body fat in humans and other animals, as well as vegetable fat. They are also present in the blood to enable the bidirectional transference of adipose fat and blood glucose from the liver, and are a major component of human skin oils (Wikipedia). De novo biosynthesis of triglycerides is also known as the phosphatidic acid pathway, and it is mainly associated with the liver and adipose tissue. All membrane-localized enzymes are coloured dark green in the image. First, dihydroxyacetone phosphate (or glycerone phosphate) from glycolysis is used by the cytosolic enzyme glycerol-3-phosphate dehydrogenase [NAD(+)] to synthesize sn-glycerol 3-phosphate. Second, the mitochondrial outer membrane enzyme glycerol-3-phosphate acyltransferase esterifies an acyl-group to the sn-1 position of sn-glycerol 3-phosphate to form 1-acyl-sn-glycerol 3-phosphate (lysophosphatidic acid or LPA). The next three steps are localized to the endoplasmic reticulum membrane. The enzyme 1-acyl-sn-glycerol-3-phosphate acyltransferase converts LPA into phosphatidic acid (1,2-diacyl-sn-glycerol 3-phosphate) by esterifying an acyl-group to the sn-2 position of the glycerol backbone. Next, magnesium-dependent phosphatidate phosphatase catalyzes the conversion of phosphatidic acid into diacylglycerol. Last, the enzyme diacylglycerol O-acyltransferase synthesizes triacylglycerol from diacylglycerol and a fatty acyl-CoA.

Steps:
1. NADH + Dihydroxyacetone phosphate + Hydrogen Ion => NAD + Glycerol 3-phosphate; enzyme: Glycerol-3-phosphate dehydrogenase [NAD(+)], cytoplasmic (Gpd1)
2. Docosanoyl-CoA + Glycerol 3-phosphate => Coenzyme A + LPA(22:0/0:0); enzyme: Glycerol-3-phosphate acyltransferase 1, mitochondrial (Gpam)
3. Transport: LPA(22:0/0:0) [Mitochondrial Outer Membrane] => LPA(22:0/0:0) [Endoplasmic Reticulum Membrane]
4. Docosanoyl-CoA + LPA(22:0/0:0) => Coenzyme A + PA(22:0/22:0); enzyme: 1-acyl-sn-glycerol-3-phosphate acyltransferase beta (Agpat2)
5. PA(22:0/22:0) + Water => DG(22:0/22:0/0:0) + Phosphate; enzyme: Phosphatidate phosphatase LPIN1 (Lpin1)
6. Isoheptadecanoyl-CoA + DG(22:0/22:0/0:0) => Coenzyme A + TG(22:0/22:0/i-17:0); enzyme: Diacylglycerol O-acyltransferase 1 (Dgat1)

Linked pathways:
Glycolysis via Dihydroxyacetone phosphate

Proteins:
Diacylglycerol O-acyltransferase 1 (Dgat1, Q9Z2A7); Glycerol-3-phosphate acyltransferase 1, mitochondrial (Gpam, Q61586); Phosphatidate phosphatase LPIN1 (Lpin1, Q91ZP3); 1-acyl-sn-glycerol-3-phosphate acyltransferase beta (Agpat2, Q8K3K7); Glycerol-3-phosphate dehydrogenase [NAD(+)], cytoplasmic (Gpd1, P13707)

Metabolites:
Coenzyme A; DG(22:0/22:0/0:0); Dihydroxyacetone phosphate; Docosanoyl-CoA; Glycerol 3-phosphate; Hydrogen Ion; Isoheptadecanoyl-CoA; LPA(22:0/0:0); NAD; NADH; PA(22:0/22:0); Phosphate; TG(22:0/22:0/i-17:0); Water

References:
PMID 8944226

Pathway: De Novo Triacylglycerol Biosynthesis TG(22:0/22:0/i-17:0) (SMP0102577, PW103617)